# Cardiolipin Biosynthesis CL(a-13:0/14:0/18:2(9Z,11Z)/i-21:0) (SMP0309365)

Organism: Mus musculus
Category: Metabolite Pathway / Metabolic

## Description
Cardiolipin (CL) is an important component of the inner mitochondrial membrane where it constitutes about 20% of the total lipid composition. It is essential for the optimal function of numerous enzymes that are involved in mitochondrial energy metabolism (Wikipedia). Cardiolipin biosynthesis occurs mainly in the mitochondria, but there also exists an alternative synthesis route for CDP-diacylglycerol that takes place in the endoplasmic reticulum. This second route may supplement this pathway. All membrane-localized enzymes are coloured dark green in the image. First, dihydroxyacetone phosphate (or glycerone phosphate) from glycolysis is used by the cytosolic enzyme glycerol-3-phosphate dehydrogenase [NAD(+)] to synthesize sn-glycerol 3-phosphate. Second, the mitochondrial outer membrane enzyme glycerol-3-phosphate acyltransferase esterifies an acyl-group to the sn-1 position of sn-glycerol 3-phosphate to form 1-acyl-sn-glycerol 3-phosphate (lysophosphatidic acid or LPA). Third, the enzyme 1-acyl-sn-glycerol-3-phosphate acyltransferase converts LPA into phosphatidic acid (PA or 1,2-diacyl-sn-glycerol 3-phosphate) by esterifying an acyl-group to the sn-2 position of the glycerol backbone. PA is then transferred to the inner mitochondrial membrane to continue cardiolipin synthesis. Fourth, magnesium-dependent phosphatidate cytidylyltransferase catalyzes the conversion of PA into CDP-diacylglycerol. Fifth, CDP-diacylglycerol--glycerol-3-phosphate 3-phosphatidyltransferase synthesizes phosphatidylglycerophosphate (PGP). Sixth, phosphatidylglycerophosphatase and protein-tyrosine phosphatase dephosphorylates PGP to form phosphatidylglycerol (PG). Last, cardiolipin synthase catalyzes the synthesis of cardiolipin by transferring a phosphatidyl group from a second CDP-diacylglycerol to PG. It requires a divalent metal cation cofactor.

## References
PMID 3027100, PMID 3755721, PMID 3015943, PMID 1721057, PMID 16682971, PMID 16141072